Path2Models BMID000000141022: Reactions with no subsystem (part 3 of 4)
Organism: Oenococcus oeni (strain ATCC BAA-331 / PSU-1)
516 reactions and 252 genes.

- H(+) + NADH(2-) + 3-methylthiopropanal <=> 3-methylthiopropanol + NAD(+) in the intracellular. MNXR22914_i (EC 1.1.1.1), encoded by MetaCyc_GHNL_527_MONOMER or MetaCyc_GHNL_1248_MONOMER.
- H(+) + NADH(2-) + 3-methoxy-4-hydroxyphenylglycolaldehyde <=> 3-methoxy-4-hydroxyphenylglycol + NAD(+) in the intracellular. MNXR21100_i (EC 1.1.1.1), encoded by MetaCyc_GHNL_527_MONOMER or MetaCyc_GHNL_1248_MONOMER.
- phytol + NAD(+) <=> phytenal: C20H38O + NADH(2-) + H(+) in the intracellular. RXN66-478, encoded by MetaCyc_GHNL_527_MONOMER or MetaCyc_GHNL_1248_MONOMER.
- H(+) + NADH(2-) + 3-methylbutanal <=> isoamylol + NAD(+) in the intracellular. 3-Methylbutanol:NAD(P) oxidoreductase (EC 1.1.1.1, 1.1.1.265), encoded by MetaCyc_GHNL_527_MONOMER or MetaCyc_GHNL_1248_MONOMER. KEGG R05685.
- H(+) + NADH(2-) + 3-indoleglycolaldehyde <=> NAD(+) + indole-3-glycol in the intracellular. MNXR22689_i (EC 1.1.1.1), encoded by MetaCyc_GHNL_527_MONOMER or MetaCyc_GHNL_1248_MONOMER.
- H(+) + NADH(2-) + isobutyraldehyde <=> isobutanol + NAD(+) in the intracellular. MNXR22890_i (EC 1.1.1.1), encoded by MetaCyc_GHNL_527_MONOMER or MetaCyc_GHNL_1248_MONOMER.
- H(+) + NADH(2-) + 2-methylbutanal <=> 2-methylbutan-1-ol + NAD(+) in the intracellular. MNXR22908_i (EC 1.1.1.1), encoded by MetaCyc_GHNL_527_MONOMER or MetaCyc_GHNL_1248_MONOMER.
- H(+) + NADH(2-) + (5-hydroxyindol-3-yl)acetaldehyde <=> NAD(+) + 5-hydroxytryptophol in the intracellular. MNXR21032_i (EC 1.1.1.1), encoded by MetaCyc_GHNL_527_MONOMER or MetaCyc_GHNL_1248_MONOMER.
- NADH(2-) + CO(2) + D-ribulose 5-phosphate(2-) <=> 6-phosphonatooxy-D-gluconate + NAD(+) in the intracellular. MNXR22552_i (EC 1.1.1.-), no gene assigned.
- H(+) + NADH(2-) + lipoamide <=> (R)-dihydrolipoamide + NAD(+) in the intracellular. Dihydrolipoamide:NAD+ oxidoreductase (EC 1.8.1.4), encoded by MetaCyc_GHNL_331_MONOMER. KEGG R01698.
- H(+) + NADH(2-) + an [apo BCAA dehydrogenase E2 protein] N6-lipoyl-L-lysine <=> an [apo BCAA dehydrogenase E2 protein] N6-dihydrolipoyl-L-lysine + NAD(+) in the intracellular. MNXR22918_i (EC 1.8.1.4), encoded by MetaCyc_GHNL_331_MONOMER.
- isobutyryl-CoA + an [apo BCAA dehydrogenase E2 protein] N6-dihydrolipoyl-L-lysine <=> an [apo BCAA dehydrogenase E2 protein] N6-S-[2-methylpropanoyl]dihydrolipoyl-L-lysine + CoA in the intracellular. MNXR19382_i (EC 2.3.1.168), no gene assigned.
- H(+) + 3-methyl-2-oxobutanoate + an [apo BCAA dehydrogenase E2 protein] N6-lipoyl-L-lysine <=> an [apo BCAA dehydrogenase E2 protein] N6-S-[2-methylpropanoyl]dihydrolipoyl-L-lysine + CO(2) in the intracellular. MNXR61463_i (EC 1.2.4.4), no gene assigned.
- H(+) + pyruvate + a [pyruvate dehydrogenase E2 protein] N6-lipoyl-L-lysine <=> CO(2) + a [pyruvate dehydrogenase E2 protein] N6-S-acetyldihydrolipoyl-L-lysine in the intracellular. MNXR24112_i (EC 1.2.4.1), no gene assigned.
- Thiamine diphosphate + a [pyruvate dehydrogenase E2 protein] N6-S-acetyldihydrolipoyl-L-lysine <=> a [pyruvate dehydrogenase E2 protein] N6-lipoyl-L-lysine + 2-Hydroxyethyl-ThPP in the intracellular. MNXR62612_i, no gene assigned.
- pyruvate + 2-Hydroxyethyl-ThPP <=> H(+) + 2-acetyllactate + Thiamine diphosphate in the intracellular. 2-Acetolactate pyruvate-lyase (carboxylating) (EC 2.2.1.6), encoded by OEOE_1703 or OEOE_1763. KEGG R03050, R04672.
- H(+) + AMP + Thiamine diphosphate <=> ATP + thiamine(1+) in the intracellular. MNXR57101_i (EC 2.7.6.2), encoded by MetaCyc_GHNL_791_MONOMER.
- H(+) + formate <=> CO(2) + H2 in the intracellular. R09094, no gene assigned. KEGG R09094.
- H(+) + 3-methyl-2-oxobutanoate <=> CO(2) + isobutyraldehyde in the intracellular. MNXR22886_i (EC 4.1.1.72), encoded by MetaCyc_GHNL_1763_MONOMER.
- CoA + 3-methyl-2-oxobutanoate + NAD(+) <=> NADH(2-) + CO(2) + isobutyryl-CoA in the intracellular. 3-methyl-2-oxobutanoate:NAD+ oxidoreductase (CoA-mehtylpropanoylating) (EC 1.2.1.25), encoded by MetaCyc_GHNL_329_MONOMER. KEGG R01210.
- H(+) + a 2(R)-hydroperoxy fatty acid <=> CO(2) + H2O + fatty aldehyde in the intracellular. MNXR63219_i, no gene assigned.
- H(+) + 1,4-dihydroxy-2-naphthoate + all-trans-Octaprenyl diphosphate <=> diphosphate(3-) + CO(2) + 2-demethylmenaquinol-8 in the intracellular. MNXR55224_i (EC 2.5.1.74), encoded by MetaCyc_GHNL_1834_MONOMER.
- 2 H(+) + L-2-amino-3-oxobutanoate <=> ammonioacetone + CO(2) in the intracellular. R03758 (EC 1.1.1.103), no gene assigned. KEGG R03758.
- diphosphate(3-) + AMP + acyl-CoA <=> CoA + ATP + oleate in the intracellular. MNXR22988_i (EC 6.2.1.3), encoded by MetaCyc_GHNL_280_MONOMER or MetaCyc_GHNL_1263_MONOMER or MetaCyc_GHNL_1366_MONOMER.
- H2O + an oleoyl-[acp] <=> oleate + holo-[acyl-carrier protein] in the intracellular. MNXR36854_i (EC 3.1.2.14), no gene assigned.
- 1-palmitoyl-sn-glycerol 3-phosphate + a palmitoyl-[acp] <=> dipalmitoyl phosphatidate + holo-[acyl-carrier protein] in the intracellular. MNXR38007_i (EC 2.3.1.51), no gene assigned.
- diphosphate(3-) + AMP + octanoyl-CoA(4-) <=> CoA + ATP + octanoate in the intracellular. MNXR2041_i (EC 6.2.1.2, 6.2.1.3), encoded by MetaCyc_GHNL_280_MONOMER or MetaCyc_GHNL_1263_MONOMER or MetaCyc_GHNL_1366_MONOMER.
- H(+) + canavaninosuccinate + diphosphate(3-) + AMP <=> O-ureidohomoserine + ATP + L-aspartate(1-) in the intracellular. MNXR20784_i (EC 6.3.4.5), encoded by MetaCyc_GHNL_939_MONOMER.
- an L-amino acid + L-aspartate(1-) <=> a dipetide with aspartate at N-terminal + H2O in the intracellular. MNXR36924_i (EC 3.4.13.21), encoded by MetaCyc_GHNL_1063_MONOMER or MetaCyc_GHNL_1783_MONOMER.
- diphosphate(3-) + AMP + a (R)-2-hydroxy straight chain 2,3,4-saturated fatty acyl CoA <=> CoA + ATP + a (R)-2-hydroxy straight chain 2,3,4-saturated fatty acid in the intracellular. MNXR64146_i (EC 6.2.1.-), no gene assigned.
- a 2-methyl branched 2,3,4-saturated fatty acid: + CoA + ATP <=> a 2-methyl branched 2,3,4-saturated fatty acyl-CoA: + diphosphate(3-) + AMP in the intracellular. RXN66-483, no gene assigned.
- diphosphate(3-) + AMP + a 3-methyl-branched 2,3,4-saturated fatty acyl-CoA <=> CoA + ATP + a 3-methyl-branched 2,3,4-saturated fatty acid in the intracellular. MNXR64141_i (EC 6.2.1.-), no gene assigned.
- H(+) + 2 phosphate <=> diphosphate(3-) + H2O in the intracellular. diphosphate phosphohydrolase (EC 3.6.1.1), encoded by MetaCyc_GHNL_1028_MONOMER. KEGG R00004.
- ATP + messenger RNA <=> diphosphate(3-) + messenger RNA in the intracellular. MNXR62071_i (EC 2.7.7.19), encoded by MetaCyc_GHNL_1012_MONOMER.
- Dimethylallyl diphosphate + polynucleotide <=> diphosphate(3-) + a tRNA containing N6-dimethylallyladenosine in the intracellular. MNXR63935_i (EC 2.5.1.75), encoded by MetaCyc_GHNL_950_MONOMER.
- a biotinylated [BCCP monomer] + diphosphate(3-) + AMP <=> a [biotin-carboxyl-carrier protein monomer] + ATP + biotin in the intracellular. MNXR20176_i (EC 6.3.4.15), no gene assigned.
- H(+) + isobutyryl-CoA + FAD <=> H(+) + FADH2 + methylacrylyl-CoA in the intracellular. MNXR62024_i (EC 1.3.8.-), no gene assigned.
- H2O + methylacrylyl-CoA <=> 3-hydroxy-2-methylpropanoyl-CoA(4-) in the intracellular. MNXR62029_i (EC 4.2.1.17), no gene assigned.
- H(+) + CoA + 3-hydroxy-2-isobutyrate <=> 3-hydroxy-2-methylpropanoyl-CoA(4-) + H2O in the intracellular. 3-Hydroxy-2-methylpropanoyl-CoA hydrolase (EC 3.1.2.4), no gene assigned. KEGG R03352.
- NADH(2-) + H2O <=> (6S)-6beta-hydroxy-1,4,5,6-tetrahydronicotinamide adenine dinucleotide in the intracellular. MNXR22348_i, no gene assigned.
- H(+) + NADH(2-) + a [2-oxoglutarate dehydrogenase E2 protein] N6-lipoyl-L-lysine <=> a [2-oxoglutarate dehydrogenase E2 protein] N6-dihydrolipoyl-L-lysine + NAD(+) in the intracellular. MNXR22917_i (EC 1.8.1.4), encoded by MetaCyc_GHNL_331_MONOMER.
- H(+) + NADH(2-) + a [lipoyl-carrier protein] N6-lipoyl-L-lysine <=> a [lipoyl-carrier protein] N6-dihydrolipoyl-L-lysine + NAD(+) in the intracellular. MNXR61473_i (EC 1.8.1.4), encoded by MetaCyc_GHNL_331_MONOMER.
- H(+) + NADH(2-) + bicarbonate + propanoyl-CoA <=> CoA + H2O + NAD(+) + (S)-methylmalonate semialdehyde in the intracellular. MNXR62331_i (EC 1.2.1.27), encoded by MetaCyc_GHNL_324_MONOMER.
- (R)-methylmalonate-semialdehyde <=> (S)-methylmalonate semialdehyde in the intracellular. RXN-14056, no gene assigned.
- NADH(2-) + H2O <=> (6R)-6beta-hydroxy-1,4,5,6-tetrahydronicotinamide adenine dinucleotide in the intracellular. MNXR22349_i, no gene assigned.
- 2 H(+) + 2 a reduced cytochrome c-553 + pyruvate <=> 2 an oxidized cytochrome c-553 + (R)-lactate in the intracellular. MNXR61446_i (EC 1.1.2.5), encoded by MetaCyc_GHNL_1182_MONOMER.
- 2 H(+) + 2 a reduced c-type cytochrome + pyruvate <=> 2 ferricytochrome c + (R)-lactate in the intracellular. MNXR61920_i (EC 1.1.2.4), encoded by MetaCyc_GHNL_1709_MONOMER.
- an MDO-6-(glycerophospho)-D-glucose + 1,2-diacyl-sn-glycerol <=> an MDO-O-glucose + sn-glycerol 3-phosphate(2-) in the intracellular. MNXR62064_i (EC 2.7.8.20), encoded by MetaCyc_GHNL_165_MONOMER or MetaCyc_GHNL_652_MONOMER.
- an MDO-6-(glycerophospho)-D-glucose + an MDO-O-glucose <=> an MDO-6-(glycerophospho)-D-glucose + an MDO-O-glucose in the intracellular. MNXR20623_i (EC 2.7.8.21), encoded by MetaCyc_GHNL_165_MONOMER or MetaCyc_GHNL_652_MONOMER.
- H(+) + ADP + 3-(3-sn-phosphatidyl)-sn-glycerol 1-phosphate <=> ATP + sn-glycerol 3-phosphate(2-) in the intracellular. MNXR63889_i, encoded by MetaCyc_GHNL_1675_MONOMER.
- succinate(2-) + a menaquinone <=> a menaquinol + fumarate(2-) in the intracellular. MNXR52112_i (EC 1.3.5.4), no gene assigned.
- a menaquinol + oxaloacetate <=> a menaquinone + (S)-malate in the intracellular. MNXR52452_i (EC 1.1.5.4), no gene assigned.
- a quinone + (S)-malate <=> a quinol + oxaloacetate in the intracellular. MNXR37177_i (EC 1.1.5.4), encoded by MetaCyc_GHNL_1564_MONOMER.
- oxaloacetate + phosphate <=> bicarbonate + phosphoenolpyruvate in the intracellular. MNXR6776_i (EC 4.1.1.31), encoded by MetaCyc_GHNL_1798_MONOMER.
- 2 H(+) + carbamoyl phosphate(2-) + 2 ADP + phosphate <=> NH4(+) + 2 ATP + bicarbonate in the intracellular. R07641 (EC 6.3.4.16, 6.3.5.5), encoded by MetaCyc_GHNL_260_MONOMER or MetaCyc_GHNL_261_MONOMER. KEGG R07641.
- H(+) + a carboxylated-biotinylated [BCCP dimer] + ADP + phosphate <=> ATP + bicarbonate + a biotinylated [BCCP dimer] in the intracellular. MNXR20175_i (EC 6.3.4.14), encoded by MetaCyc_GHNL_1585_MONOMER.
- H(+) + ADP + phosphate + malonyl-CoA <=> acetyl-CoA(4-) + ATP + bicarbonate in the intracellular. MNXR61852_i (EC 6.4.1.2), encoded by MetaCyc_GHNL_1583_MONOMER or MetaCyc_GHNL_1584_MONOMER.
- a biotinylated [BCCP dimer] + malonyl-CoA <=> a carboxylated-biotinylated [BCCP dimer] + acetyl-CoA(4-) in the intracellular. MNXR63875_i (EC 6.4.1.2), encoded by MetaCyc_GHNL_1583_MONOMER or MetaCyc_GHNL_1584_MONOMER.
- CoA + 6-O-acetyl-beta-D-galactoside <=> acetyl-CoA(4-) + a beta-D-galactoside in the intracellular. Acyl-CoA:beta-D-galactoside 6-acetyltransferase (EC 2.3.1.18), encoded by MetaCyc_GHNL_80_MONOMER or MetaCyc_GHNL_1501_MONOMER. KEGG R02616.
- H2O + a beta-D-galactoside <=> beta-D-galactose + a non galactosylated galactose acceptor in the intracellular. MNXR61701_i (EC 3.2.1.23), encoded by MetaCyc_GHNL_340_MONOMER or MetaCyc_GHNL_341_MONOMER or MetaCyc_GHNL_1210_MONOMER or MetaCyc_GHNL_1831_MONOMER or MetaCyc_GHNL_1044_MONOMER.
- beta-D-galactose <=> alpha-D-galactose in the intracellular. MNXR8754_i (EC 5.1.3.3, 5.1.3.-), encoded by MetaCyc_GHNL_231_MONOMER or MetaCyc_GHNL_301_MONOMER.
- H(+) + alpha-D-galactose 1-phosphate(2-) + ADP <=> ATP + alpha-D-galactose in the intracellular. MNXR20373_i (EC 2.7.1.6), encoded by MetaCyc_GHNL_304_MONOMER.
- stachyose + H2O <=> alpha-D-galactose + raffinose in the intracellular. MNXR21524_i (EC 3.2.1.22), encoded by MetaCyc_GHNL_1781_MONOMER.
- H2O + beta-melibiose <=> beta-D-glucose + alpha-D-galactose in the intracellular. MNXR20123_i (EC 3.2.1.22), encoded by MetaCyc_GHNL_1781_MONOMER.
- beta-D-glucose + alpha-maltotetraose <=> alpha-maltotriose + beta-maltose in the intracellular. MNXR39730_i (EC 2.4.1.25), no gene assigned.
- H2O + alpha-maltotriose <=> beta-maltose + alpha-D-glucose in the intracellular. MNXR39720_i (EC 3.2.1.20), no gene assigned.
- alpha-maltotriose + alpha-D-glucose 1-phosphate(2-) <=> alpha-maltotetraose + phosphate in the intracellular. MNXR39737_i (EC 2.4.1.1), no gene assigned.
- H2O + limit dextrin <=> alpha-maltotetraose + a debranched limit dextrin in the intracellular. MNXR63884_i (EC 3.2.1.33), no gene assigned.
- H2O + alpha,alpha-trehalose 6-phosphate(2-) <=> beta-D-glucose + beta-D-glucose 6-phosphate(2-) in the intracellular. MNXR24841_i (EC 3.2.1.93), encoded by MetaCyc_GHNL_1340_MONOMER.
- H2O + alpha-lactose <=> beta-D-glucose + beta-D-galactose in the intracellular. MNXR61892_i (EC 3.2.1.108, 3.2.1.23), encoded by MetaCyc_GHNL_340_MONOMER or MetaCyc_GHNL_341_MONOMER or MetaCyc_GHNL_1210_MONOMER or MetaCyc_GHNL_1831_MONOMER or MetaCyc_GHNL_1044_MONOMER.
- H2O + 3'-ketolactose <=> beta-D-glucose + 3-keto-beta-D-galactose in the intracellular. 3-Ketolactose galactohydrolase (EC 3.2.1.23), encoded by MetaCyc_GHNL_340_MONOMER or MetaCyc_GHNL_341_MONOMER or MetaCyc_GHNL_1210_MONOMER or MetaCyc_GHNL_1831_MONOMER or MetaCyc_GHNL_1044_MONOMER. KEGG R04783, R06144.
- beta-D-glucose + a 1,4-β-D-glucan <=> a 1,4-β-D-glucan in the intracellular. MNXR19791_i (EC 3.2.1.74), encoded by MetaCyc_GHNL_340_MONOMER or MetaCyc_GHNL_341_MONOMER or MetaCyc_GHNL_1210_MONOMER.
- H2O + neolinustatin <=> beta-D-glucose + lotaustralin in the intracellular. MNXR63104_i (EC 3.2.1.21), encoded by MetaCyc_GHNL_340_MONOMER or MetaCyc_GHNL_341_MONOMER or MetaCyc_GHNL_1210_MONOMER.
- H2O + cis-beta-D-glucosyl-2-hydroxycinnamate <=> beta-D-glucose + cis-2-coumarate in the intracellular. MNXR23025_i (EC 3.2.1.21), encoded by MetaCyc_GHNL_340_MONOMER or MetaCyc_GHNL_341_MONOMER or MetaCyc_GHNL_1210_MONOMER.
- 2 beta-D-glucose <=> beta-cellobiose + H2O in the intracellular. cellobiose glucohydrolase (EC 3.2.1.108, 3.2.1.21, 3.2.1.74), encoded by MetaCyc_GHNL_340_MONOMER or MetaCyc_GHNL_341_MONOMER or MetaCyc_GHNL_1210_MONOMER. KEGG R06092.
- H2O + (R)-4-hydroxymandelonitrile beta-D-glucoside <=> beta-D-glucose + hydrogen cyanide + 4-hydroxybenzaldehyde in the intracellular. MNXR63102_i (EC 3.2.1.21), encoded by MetaCyc_GHNL_340_MONOMER or MetaCyc_GHNL_341_MONOMER or MetaCyc_GHNL_1210_MONOMER.
- H2O + linustatin <=> beta-D-glucose + linamarin in the intracellular. MNXR63103_i (EC 3.2.1.21), encoded by MetaCyc_GHNL_340_MONOMER or MetaCyc_GHNL_341_MONOMER or MetaCyc_GHNL_1210_MONOMER.
- beta-D-glucose + a non glucosylated glucose acceptor <=> beta-D-glucoside + H2O in the intracellular. MNXR49061_i (EC 3.2.1.21), encoded by MetaCyc_GHNL_340_MONOMER or MetaCyc_GHNL_341_MONOMER or MetaCyc_GHNL_1210_MONOMER.
- H2O + 6-phosphonato-beta-D-glucosyl-(1->4)-D-glucose(2-) <=> beta-D-glucose + beta-D-glucose 6-phosphate(2-) in the intracellular. MNXR61839_i (EC 3.2.1.86), encoded by MetaCyc_GHNL_340_MONOMER or MetaCyc_GHNL_341_MONOMER or MetaCyc_GHNL_1210_MONOMER or MetaCyc_GHNL_224_MONOMER.
- H2O + methyl β-D-glucoside 6-phosphate <=> methanol + beta-D-glucose 6-phosphate(2-) in the intracellular. MNXR63976_i (EC 3.2.1.86), encoded by MetaCyc_GHNL_340_MONOMER or MetaCyc_GHNL_341_MONOMER or MetaCyc_GHNL_1210_MONOMER or MetaCyc_GHNL_224_MONOMER.
- H2O + XXLG xyloglucan oligosaccharide <=> beta-D-galactose + XXXG xyloglucan oligosaccharide in the intracellular. MNXR22116_i (EC 3.2.1.23), encoded by MetaCyc_GHNL_340_MONOMER or MetaCyc_GHNL_341_MONOMER or MetaCyc_GHNL_1210_MONOMER or MetaCyc_GHNL_1831_MONOMER or MetaCyc_GHNL_1044_MONOMER.
- 2 H2O + XLLG xyloglucan oligosaccharide <=> 2 beta-D-galactose + XXXG xyloglucan oligosaccharide in the intracellular. MNXR22118_i (EC 3.2.1.23), encoded by MetaCyc_GHNL_340_MONOMER or MetaCyc_GHNL_341_MONOMER or MetaCyc_GHNL_1210_MONOMER or MetaCyc_GHNL_1831_MONOMER or MetaCyc_GHNL_1044_MONOMER.
- H2O + XLXG xyloglucan oligosaccharide <=> beta-D-galactose + XXXG xyloglucan oligosaccharide in the intracellular. MNXR22117_i (EC 3.2.1.23), encoded by MetaCyc_GHNL_340_MONOMER or MetaCyc_GHNL_341_MONOMER or MetaCyc_GHNL_1210_MONOMER or MetaCyc_GHNL_1831_MONOMER or MetaCyc_GHNL_1044_MONOMER.
- H2O + raffinose <=> sucrose + alpha-D-galactose in the intracellular. MNXR6513_i (EC 3.2.1.-, 3.2.1.22), encoded by MetaCyc_GHNL_1781_MONOMER.
- A + alpha-D-galactose <=> H2O + alpha-D-galactoside in the intracellular. MNXR62547_i (EC 3.2.1.22), encoded by MetaCyc_GHNL_1781_MONOMER.
- CoA + β-ketovaleryl-CoA <=> acetyl-CoA(4-) + propanoyl-CoA in the intracellular. MNXR62625_i (EC 2.3.1.9), encoded by MetaCyc_GHNL_529_MONOMER.
- CoA + 2-methylacetoacetyl-CoA(4-) <=> acetyl-CoA(4-) + propanoyl-CoA in the intracellular. MNXR62028_i (EC 2.3.1.9), encoded by MetaCyc_GHNL_529_MONOMER.
- 2 H2O + acetyl-CoA(4-) <=> 5 H(+) + CoA + glyoxylate in the intracellular. MNXR22522_i, no gene assigned.
- H(+) + 2-iminoacetate + H2O <=> NH4(+) + glyoxylate in the intracellular. MNXR62931_i (EC 1.4.3.19), no gene assigned.
- H2O + cystathionine <=> homocysteine zwitterion + NH4(+) + pyruvate in the intracellular. Cystathionine L-homocysteine-lyase (deaminating) (EC 4.4.1.8), encoded by OEOE_0766 or OEOE_1758. KEGG R01285.
- N-acetylmuramoyl-L-alanyl-D-isoglutaminyl-N-(β-D-asparatyl)-L-lysyl-D-alanine-diphosphoundecaprenyl-N-acetylglucosamine + NH4(+) <=> N-acetylmuramoyl-L-alanyl-D-isoglutaminyl-N-(β-D-asparaginyl)-L-lysyl-D-alanine-diphosphoundecaprenyl-N-acetylglucosamine + H2O in the intracellular. MNXR21402_i, no gene assigned.
- H(+) + a peptidoglycan dimer (tetrapeptide) + Undecaprenyl diphosphate <=> 2 N-acetylmuramoyl-L-alanyl-D-isoglutaminyl-N-(β-D-asparaginyl)-L-lysyl-D-alanine-diphosphoundecaprenyl-N-acetylglucosamine in the intracellular. MNXR62355_i (EC 2.4.1.129), no gene assigned.
- H(+) + N-acetylmuramoyl-L-alanyl-D-glutamyl-L-lysyl-D-alanine-diphosphoundecaprenyl-N-acetylglucosamine + NH4(+) <=> H(+) + N-acetylmuramoyl-L-alanyl-D-isoglutaminyl-L-lysyl-D-alanyl-diphosphoundecaprenyl-N-acetylglucosamine + H2O in the intracellular. MNXR21404_i, no gene assigned.
- H(+) + N-acetylmuramoyl-L-alanyl-D-isoglutaminyl-N-(β-D-asparatyl)-L-lysyl-D-alanine-diphosphoundecaprenyl-N-acetylglucosamine + ADP + phosphate <=> N-acetylmuramoyl-L-alanyl-D-isoglutaminyl-L-lysyl-D-alanyl-diphosphoundecaprenyl-N-acetylglucosamine + ATP + D-aspartate(1-) in the intracellular. MNXR21403_i (EC 6.3.1.12), no gene assigned.
- H(+) + H2O + undecaprenyldiphospho-N-acetyl-(N-acetylglucosaminyl)muramoyl-L-alanyl-D-isoglutaminyl-L-lysyl-D-alanyl-D-alanine <=> H(+) + undecaprenyldiphosphonato-N-acetyl-(N-acetylglucosaminyl)muramoyl-L-alanyl-gamma-D-glutamyl-L-lysyl-D-alanyl-D-alanine + NH4(+) in the intracellular. MNXR21398_i, no gene assigned.
- H2O + 4-aminoimidazole <=> 2 H(+) + NH4(+) + 4-imidazolone in the intracellular. MNXR37249_i (EC 3.5.4.8), no gene assigned.
- H(+) + H2O + 4-imidazolone <=> N-formimidoylglycine zwitterion in the intracellular. MNXR37275_i (EC 3.5.2.-), no gene assigned.
- H2O + [tRNAArg2]-adenosine34 <=> NH4(+) + [tRNAArg2]-inosine34 in the intracellular. MNXR24109_i (EC 3.5.4.-), encoded by MetaCyc_GHNL_1413_MONOMER.
- H(+) + pyridoxal 5'-phosphate + 4 H2O + phosphate <=> NH4(+) + D-glyceraldehyde 3-phosphate + D-ribose 5-phosphate in the intracellular. pyridoxal 5'-phosphate synthase (glutamine hydrolyzing) (EC 4.3.3.6), encoded by MetaCyc_GHNL_1036_MONOMER. KEGG R10088.
- H(+) + pyridoxal 5'-phosphate + 3 H2O + L-glutamate + phosphate <=> L-glutamine zwitterion + D-glyceraldehyde 3-phosphate + D-ribose 5-phosphate in the intracellular. pyridoxal 5'-phosphate synthase (glutamine hydrolyzing) (EC 4.3.3.6), encoded by MetaCyc_GHNL_1036_MONOMER. KEGG R10089.
- L-glutamate + N-acetylglutaminylglutamine amide <=> L-glutamine zwitterion + N-acetylglutaminylglutamine in the intracellular. MNXR63001_i, encoded by MetaCyc_GHNL_1031_MONOMER or MetaCyc_GHNL_1037_MONOMER or MetaCyc_GHNL_1600_MONOMER.
- H(+) + CoA + H2O + N-acetylglutaminylglutamine <=> acetyl-CoA(4-) + 2 L-glutamine zwitterion in the intracellular. MNXR63000_i, no gene assigned.
- H(+) + NH4(+) <=> NH4(+) in the intracellular. MNXR24226_i, no gene assigned.
- NH4(+) + 2-oxobutanoate <=> L-homoserine zwitterion in the intracellular. MNXR5580_i (EC 4.4.1.1), encoded by MetaCyc_GHNL_1758_MONOMER.
- CoA + O-succinyl-L-homoserinate(1-) <=> L-homoserine zwitterion + succinyl-CoA in the intracellular. MNXR61980_i (EC 2.3.1.46), encoded by MetaCyc_GHNL_767_MONOMER.
- H2O + (S)-2,3,4,5-tetrahydrodipicolinate(2-) + succinyl-CoA <=> CoA + L-2-succinylamino-6-oxoheptanedioate(3-) in the intracellular. MNXR64196_i (EC 2.3.1.117), encoded by MetaCyc_GHNL_772_MONOMER.
- L-homoserine zwitterion <=> H(+) + 2-aminobut-2-enoate: C4H6NO2 + H2O in the intracellular. RXN-14049, encoded by MetaCyc_GHNL_1758_MONOMER.
- L-cystathionine dizwitterion <=> H(+) + 2-aminobut-2-enoate: C4H6NO2 + L-cysteine zwitterion in the intracellular. RXN-14048, encoded by MetaCyc_GHNL_1758_MONOMER.
- L-cysteine zwitterion + a [ThiI sulfur-carrier protein]-L-cysteine <=> a [ThiI sulfur-carrier protein]-S-sulfanylcysteine + L-alanine zwitterion in the intracellular. MNXR49832_i (EC 2.8.1.7), encoded by MetaCyc_GHNL_1112_MONOMER.
- a ThiI sulfur-carrier protein + AMP + a thiocarboxy-adenylated-[ThiS-Protein] <=> a [ThiI sulfur-carrier protein]-S-sulfanylcysteine + a carboxy-adenylated-[ThiS sulfur-carrier protein] in the intracellular. MNXR24016_i, no gene assigned.
- L-cysteine zwitterion + an L-cysteine desulfurase <=> L-alanine zwitterion + an [L-cysteine desulfurase]-S-sulfanyl-L-cysteine in the intracellular. MNXR24160_i (EC 2.8.1.7), encoded by MetaCyc_GHNL_1112_MONOMER.
- an L-cysteine desulfurase + S-sulfanyl-[acceptor] <=> an [L-cysteine desulfurase]-S-sulfanyl-L-cysteine + a sulfur acceptor in the intracellular. MNXR49618_i, encoded by MetaCyc_GHNL_1112_MONOMER.
- H(+) + L-cysteine zwitterion + a sulfur acceptor <=> L-alanine zwitterion + S-sulfanyl-[acceptor] in the intracellular. MNXR62633_i (EC 2.8.1.7), encoded by MetaCyc_GHNL_1112_MONOMER.
- H2O + 3-sulfino-L-alanine <=> L-alanine zwitterion + HSO(3)(-) in the intracellular. MNXR24150_i (EC 4.4.1.-), encoded by MetaCyc_GHNL_1112_MONOMER.
- H(+) + HSO(3)(-) <=> HSO(3)(-) in the intracellular. MNXR23192_i, no gene assigned.
- (5-hydroxyindol-3-yl)acetaldehyde + L-cysteine zwitterion <=> 5-hydroxyindole thiazolidine carboxylate + H2O in the intracellular. MNXR21031_i, no gene assigned.
- H2O + cystine zwitterion <=> NH4(+) + pyruvate + 3-disulfanyl-L-alanine zwitterion in the intracellular. MNXR37072_i (EC 4.4.1.-), encoded by MetaCyc_GHNL_1758_MONOMER.
- alpha-aminobutyric acid + H2O <=> 2-oxobutanoate + NH4(+) + 2 H(+) in the intracellular. RXN-14033, encoded by MetaCyc_GHNL_1758_MONOMER.
- pyruvate + 3'-phospho-L-histidine <=> a [protein]-L-histidine + phosphoenolpyruvate in the intracellular. MNXR61613_i (EC 2.7.3.9), encoded by MetaCyc_GHNL_647_MONOMER.
- undecaprenyldiphosphonato-N-acetyl-(N-acetylglucosaminyl)muramoyl-L-alanyl-gamma-D-glutamyl-L-lysyl-D-alanyl-D-alanine + peptidoglycan <=> peptidoglycan + Undecaprenyl diphosphate in the intracellular. MNXR61525_i (EC 2.4.1.129), no gene assigned.
- H2O + peptidoglycan <=> N-acetyl-D-glucosamine + a peptidoglycan with cleaved N-acetyl-glucosamine in the intracellular. MNXR61699_i (EC 3.2.1.17), encoded by MetaCyc_GHNL_1247_MONOMER.
- H2O + peptidoglycan <=> N-acetylmuramate + a peptide in the intracellular. MNXR61806_i (EC 3.4.24.32, 3.5.1.28), encoded by MetaCyc_GHNL_144_MONOMER or MetaCyc_GHNL_378_MONOMER or MetaCyc_GHNL_588_MONOMER.
- H2O + protein polypeptide chain <=> an L-amino acid + a peptide in the intracellular. MNXR61741_i (EC 3.4.11.-, 3.4.11.13, 3.4.11.22, 3.4.11.23), encoded by MetaCyc_GHNL_461_MONOMER.
- H2O + a peptide <=> an L-amino acid + a peptide in the intracellular. MNXR61739_i (EC 3.4.11.1, 3.4.11.14, 3.4.11.16, 3.4.11.9, 3.4.16.5, 3.4.17.1, 3.4.17.18, 3.4.17.19), encoded by MetaCyc_GHNL_461_MONOMER or MetaCyc_GHNL_959_MONOMER.
- H2O + tripeptide <=> an L-amino acid + dipeptide in the intracellular. MNXR61746_i (EC 3.4.11.4), encoded by MetaCyc_GHNL_998_MONOMER.
- H2O + protein polypeptide chain <=> a peptide + dipeptide in the intracellular. MNXR61754_i (EC 3.4.14.11), encoded by MetaCyc_GHNL_1411_MONOMER.
- dipeptide <=> a small peptide in the intracellular. MNXR49443_i, encoded by MetaCyc_GHNL_1306_MONOMER.
- dipeptide <=> a peptide in the intracellular. MNXR61752_i (EC 3.4.14.1), encoded by MetaCyc_GHNL_1306_MONOMER.
- oligopeptide <=> a peptide in the intracellular. MNXR61783_i (EC 3.4.21.83, 3.4.24.16, 3.4.24.70), encoded by MetaCyc_GHNL_1092_MONOMER or MetaCyc_GHNL_1160_MONOMER or MetaCyc_GHNL_1630_MONOMER.
- H2O + a O-sialoglycoprotein <=> a peptide in the intracellular. MNXR61809_i (EC 3.4.24.57), encoded by MetaCyc_GHNL_1399_MONOMER.
- 2 H(+) + an N-acylated amino acid + a peptide <=> an N-acylated peptide + H2O in the intracellular. MNXR61856_i (EC 3.4.19.1), encoded by MetaCyc_GHNL_1306_MONOMER.
- protein polypeptide chain <=> a peptide in the intracellular. MNXR61742_i (EC 3.4.11.15, 3.4.11.20, 3.4.11.21, 3.4.11.3, 3.4.11.6, 3.4.18.1, 3.4.21.-, 3.4.21.1, 3.4.21.10, 3.4.21.100, 3.4.21.102, 3.4.21.103, 3.4.21.106, 3.4.21.107, 3.4.21.108, 3.4.21.109, 3.4.21.112, 3.4.21.117, 3.4.21.118, 3.4.21.12, 3.4.21.19, 3.4.21.2, 3.4.21.20, 3.4.21.25, 3.4.21.26, 3.4.21.3, 3.4.21.34, 3.4.21.35, 3.4.21.36, 3.4.21.37, 3.4.21.39, 3.4.21.4, 3.4.21.48, 3.4.21.49, 3.4.21.50, 3.4.21.53, 3.4.21.57, 3.4.21.59, 3.4.21.61, 3.4.21.62, 3.4.21.63, 3.4.21.64, 3.4.21.65, 3.4.21.66, 3.4.21.67, 3.4.21.70, 3.4.21.71, 3.4.21.76, 3.4.21.78, 3.4.21.79, 3.4.21.80, 3.4.21.81, 3.4.21.82, 3.4.21.90, 3.4.21.91, 3.4.21.92, 3.4.21.93, 3.4.21.94, 3.4.21.96, 3.4.21.97, 3.4.21.99, 3.4.22.1, 3.4.22.10, 3.4.22.15, 3.4.22.16, 3.4.22.2, 3.4.22.25, 3.4.22.27, 3.4.22.3, 3.4.22.30, 3.4.22.31, 3.4.22.32, 3.4.22.33, 3.4.22.34, 3.4.22.35, 3.4.22.37, 3.4.22.38, 3.4.22.39, 3.4.22.41, 3.4.22.42, 3.4.22.43, 3.4.22.44, 3.4.22.46, 3.4.22.47, 3.4.22.48, 3.4.22.50, 3.4.22.51, 3.4.22.52, 3.4.22.6, 3.4.22.67, 3.4.22.7, 3.4.22.8, 3.4.23.1, 3.4.23.12, 3.4.23.16, 3.4.23.18, 3.4.23.19, 3.4.23.2, 3.4.23.20, 3.4.23.21, 3.4.23.22, 3.4.23.23, 3.4.23.24, 3.4.23.25, 3.4.23.26, 3.4.23.28, 3.4.23.29, 3.4.23.3, 3.4.23.30, 3.4.23.31, 3.4.23.32, 3.4.23.34, 3.4.23.40, 3.4.23.41, 3.4.23.42, 3.4.23.44, 3.4.23.47, 3.4.23.49, 3.4.23.5, 3.4.24.1, 3.4.24.11, 3.4.24.12, 3.4.24.15, 3.4.24.17, 3.4.24.18, 3.4.24.20, 3.4.24.21, 3.4.24.22, 3.4.24.23, 3.4.24.24, 3.4.24.25, 3.4.24.26, 3.4.24.27, 3.4.24.28, 3.4.24.29, 3.4.24.30, 3.4.24.31, 3.4.24.33, 3.4.24.34, 3.4.24.35, 3.4.24.36, 3.4.24.37, 3.4.24.38, 3.4.24.39, 3.4.24.40, 3.4.24.41, 3.4.24.42, 3.4.24.43, 3.4.24.44, 3.4.24.45, 3.4.24.46, 3.4.24.47, 3.4.24.48, 3.4.24.49, 3.4.24.50, 3.4.24.51, 3.4.24.52, 3.4.24.53, 3.4.24.54, 3.4.24.6, 3.4.24.60, 3.4.24.61, 3.4.24.62, 3.4.24.63, 3.4.24.65, 3.4.24.66, 3.4.24.67, 3.4.24.69, 3.4.24.72, 3.4.24.73, 3.4.24.74, 3.4.24.78, 3.4.24.81, 3.4.24.83, 3.4.24.85, 3.4.25.1, 5.3.4.1), encoded by MetaCyc_GHNL_1058_MONOMER or MetaCyc_GHNL_919_MONOMER or MetaCyc_GHNL_570_MONOMER.